pyrimidine deoxyribonucleosides degradation in Thalassiosira pseudonana
Subsystem of phaeogem Thalassiosira pseudonana, a genome-scale metabolic model of Thalassiosira pseudonana. It holds 3 reactions and 3 genes.

1. Deoxycytidine aminohydrolase (CYTIDEAM-RXN)
   H+ + H2O + 2'-deoxycytidine → 2'-deoxyuridine + ammonium  (cytosol)
   Genes: (THAPSDRAFT_3228) or (THAPSDRAFT_7794)

2. pyrimidine-nucleoside phosphorylase (URA-PHOSPH-RXN)
   phosphate + 2'-deoxyuridine ⇌ 2-deoxy-α-D-ribose 1-phosphate + uracil  (cytosol)
   Genes: THAPSDRAFT_31001

3. pyrimidine-nucleoside phosphorylase (THYM-PHOSPH-RXN)
   phosphate + thymidine ⇌ 2-deoxy-α-D-ribose 1-phosphate + thymine  (cytosol)
   Genes: THAPSDRAFT_31001